# phospholipid biosynthesis CL(16:1(9Z)/16:1(9Z)/17:0cycw7c/15:0cyclo) (PW001536)

Organism: Escherichia coli K-12 MG1655
Source: ECMDB

## Reactions of these enzymes among the pathway's metabolites
1. Dihydroxyacetone phosphate + Hydrogen Ion + NADPH => NADP + Glycerol 3-phosphate; enzyme: Glycerol-3-phosphate dehydrogenase [NAD(P)+] (gpsA)
2. DG(19:1(9Z)/18:1(9Z)/0:0) + Hydrogen Ion + Cytidine triphosphate => Pyrophosphate + CDP-DG(19:1(9Z)/18:1(9Z)); enzyme: Phosphatidate cytidylyltransferase (cdsA)
3. CDP-DG(19:1(9Z)/18:1(9Z)) + Glycerol 3-phosphate => Hydrogen Ion + Cytidine monophosphate + PGP(18:1(9Z)/18:1(9Z)); enzyme: CDP-diacylglycerol--glycerol-3-phosphate 3-phosphatidyltransferase (pgsA)
4. CDP-DG(19:1(9Z)/18:1(9Z)) + L-Serine => PS(17:0/16:0) + Cytidine monophosphate + Hydrogen Ion; enzyme: CDP-diacylglycerol--serine O-phosphatidyltransferase (pssA)
5. Water + PGP(16:1(9Z)/16:1(9Z)) => Phosphate + PG(16:1(9Z)/16:1(9Z)); enzyme: Phosphatidylglycerophosphatase A (pgpA), Phosphatidylglycerophosphatase B (pgpB)

## Proteins
1-acyl-sn-glycerol-3-phosphate acyltransferase (plsC, b3018, P26647); Acyl carrier protein (acpP, b1094, P0A6A8); CDP-diacylglycerol--glycerol-3-phosphate 3-phosphatidyltransferase (pgsA, b1912, P0ABF8); CDP-diacylglycerol--serine O-phosphatidyltransferase (pssA, b2585, P23830); Cardiolipin synthase C (clsC, b1046, P75919); Glycerol-3-phosphate acyltransferase (plsB, b4041, P0A7A7); Glycerol-3-phosphate dehydrogenase [NAD(P)+] (gpsA, b3608, P0A6S7); Phosphatidate cytidylyltransferase (cdsA, b0175, P0ABG1); Phosphatidylglycerophosphatase A (pgpA, b0418, P18200); Phosphatidylglycerophosphatase B (pgpB, b1278, P0A924); Phosphatidylserine decarboxylase proenzyme (psd, b4160, P0A8K1)

## Metabolites
CDP-DG(19:1(9Z)/18:1(9Z)); CL(16:1(9Z)/16:1(9Z)/17:0cycw7c/15:0cyclo); Carbon dioxide; Coenzyme A; Cytidine monophosphate; Cytidine triphosphate; DG(19:1(9Z)/18:1(9Z)/0:0); Dihydroxyacetone phosphate; Ethanolamine; Glycerol 3-phosphate; Hydrogen ion; L-Serine; LPA(18:1(9Z)/0:0); NADP; NADPH; Octadecenoyl-CoA (N-C18:1CoA); PE(15:0/17:0cycw7c); PG(16:1(9Z)/16:1(9Z)); PGP(16:1(9Z)/16:1(9Z)); PGP(18:1(9Z)/18:1(9Z)); PS(17:0/16:0); PS(19:iso/18:1(9Z)); Phosphate; Pyrophosphate; Stearoyl-CoA; Water